One subsystem of Lactobacillus rhamnosus strain Lrh34 (Tjmoutinho/Lactobacillus), a genome-scale metabolic model of Lacticaseibacillus rhamnosus: 12 reactions and 8 genes.
The model file names no subsystems; reactions are grouped by the subsystem or pathway that their identifiers have in BiGG, VMH, KEGG or MetaCyc, so a group may be only a fragment of its pathway.

1. ATP:L-glutamate 5-phosphotransferase, EC 2.7.2.11
   ATP + L-Glutamate <-> ADP + L-Glutamyl 5-phosphate  (cytosol)
   Genes: 47715_._151_._peg_._1774

2. L-glutamate-5-semialdehyde:NADP+ 5-oxidoreductase (phosphorylating), EC 1.2.1.41
   NADPH + H+ + L-Glutamyl 5-phosphate -> NADP + Phosphate + L-Glutamate5-semialdehyde  (cytosol)
   Genes: 47715_._151_._peg_._1775

3. L-glutamate 5-semialdehyde dehydratase (spontaneous)
   L-Glutamate5-semialdehyde -> H2O + H+ + 1-Pyrroline-5-carboxylate  (cytosol)

4. L-Proline:NADP+ 5-oxidoreductase, EC 1.5.1.2
   NADP + L-Proline <-> NADPH + 2 H+ + 1-Pyrroline-5-carboxylate  (cytosol)
   Genes: 47715_._151_._peg_._1424

5. L-Proline:NAD+ 5-oxidoreductase, EC 1.5.1.2
   NAD + L-Proline <-> NADH + 2 H+ + 1-Pyrroline-5-carboxylate  (cytosol)
   Genes: 47715_._151_._peg_._1424

6. L-Ornithine:2-oxo-acid aminotransferase, EC 2.6.1.13
   L-Glutamate + L-Glutamate5-semialdehyde -> 2-Oxoglutarate + Ornithine  (cytosol)

7. L-ornithine carboxy-lyase (putrescine-forming), EC 4.1.1.17
   Ornithine + H+ -> CO2 + Putrescine  (cytosol)
   Genes: 47715_._151_._peg_._3044 or 47715_._151_._peg_._230

8. L-Arginine:4-aminobutanoate amidinotransferase, EC 2.1.4.1
   L-Arginine + GABA <-> Ornithine + 4-Guanidinobutanoate  (cytosol)
   Genes: 47715_._151_._peg_._297

9. gamma-glutamyl-gamma aminobutyric acid dehydrogenase, EC 1.2.1.-
   H2O + NADP + gamma-glutamyl-gamma-butyraldehyde -> NADPH + 2 H+ + gamma-Glutamyl-GABA  (cytosol)
   Genes: 47715_._151_._peg_._226

10. 4-Guanidinobutanamide amidohydrolase, EC 3.5.1.4
   H2O + 4-Guanidinobutanamide -> NH3 + 4-Guanidinobutanoate  (cytosol)
   Genes: 47715_._151_._peg_._1959

11. 4-aminobutanal:NAD+ 1-oxidoreductase, EC 1.2.1.-, 1.2.1.19, 1.2.1.3
   H2O + NAD + 4-Aminobutanal -> NADH + 2 H+ + GABA  (cytosol)
   Genes: 47715_._151_._peg_._226

12. rxn05126, EC 1.2.1.-
   H2O + NAD + gamma-glutamyl-gamma-butyraldehyde -> NADH + 2 H+ + gamma-Glutamyl-GABA  (cytosol)
   Genes: 47715_._151_._peg_._226

Genes: 47715_._151_._peg_._1774, 47715_._151_._peg_._3044, 47715_._151_._peg_._230, 47715_._151_._peg_._226, 47715_._151_._peg_._1959, 47715_._151_._peg_._1424, 47715_._151_._peg_._297, 47715_._151_._peg_._1775

Subsystem: Arginine and proline metabolism